agita_genomic (mishakula-group/Dechloromonas_agitata_GSM): Phenylalanine metabolism
Organism: an organism or community that the file does not name
3 reactions and 4 genes.
The model file names no subsystems; reactions are grouped by the subsystem or pathway that their identifiers have in BiGG, VMH, KEGG or MetaCyc, so a group may be only a fragment of its pathway.

- 2-Oxoglutarate0 [agitata_c] + L-Phenylalanine0 [agitata_c] + 0.01 agitata_rxn00493_agitata_c0_agitata_c upper bound [fraction_reaction] <-> L-Glutamate0 [agitata_c] + Phenylpyruvate0 [agitata_c] + 0.01 agitata_rxn00493_agitata_c0_agitata_c lower bound [fraction_reaction]. L-Phenylalanine:2-oxoglutarate aminotransferase (EC 2.6.1.57), encoded by agitata_NZ_KI912532_1_2686672_2685488. MetaNetX MNXR102631.
- H2O0 + NADP0 + alpha-Tolualdehyde0 -> H+0 + NADPH0 + PACT0 in the agitata_c. Aldehyde:NADP+ oxidoreductase (EC 1.2.1.5), encoded by agitata_NZ_KI912532_1_1338042_1336594 or agitata_NZ_KI912532_1_1972421_1970919. KEGG R02537; MetaNetX MNXR95742. Closed in the default model.
- 5-Carboxy-2-pentenoyl-CoA0 [agitata_c] + H2O0 [agitata_c] + 0.01 agitata_rxn04751_agitata_c0_agitata_c upper bound [fraction_reaction] <-> (3S)-3-Hydroxyadipyl-CoA0 [agitata_c] + H+0 [agitata_c] + 0.01 agitata_rxn04751_agitata_c0_agitata_c lower bound [fraction_reaction]. (3S)-3-hydroxyacyl-CoA hydro-lyase (EC 4.2.1.17), encoded by agitata_NZ_KI912532_1_2270378_2272243. MetaNetX MNXR110666.

Genes: agitata_NZ_KI912532_1_2686672_2685488, agitata_NZ_KI912532_1_1338042_1336594, agitata_NZ_KI912532_1_1972421_1970919, agitata_NZ_KI912532_1_2270378_2272243